Cardiolipin Biosynthesis CL(10:0/a-13:0/18:0/i-22:0) (SMP0179268)

Organism: Homo sapiens
Category: Metabolite Pathway / Metabolic

Description
Cardiolipin (CL) is an important component of the inner mitochondrial membrane where it constitutes about 20% of the total lipid composition. It is essential for the optimal function of numerous enzymes that are involved in mitochondrial energy metabolism (Wikipedia). Cardiolipin biosynthesis occurs mainly in the mitochondria, but there also exists an alternative synthesis route for CDP-diacylglycerol that takes place in the endoplasmic reticulum. This second route may supplement this pathway. All membrane-localized enzymes are coloured dark green in the image. First, dihydroxyacetone phosphate (or glycerone phosphate) from glycolysis is used by the cytosolic enzyme glycerol-3-phosphate dehydrogenase [NAD(+)] to synthesize sn-glycerol 3-phosphate. Second, the mitochondrial outer membrane enzyme glycerol-3-phosphate acyltransferase esterifies an acyl-group to the sn-1 position of sn-glycerol 3-phosphate to form 1-acyl-sn-glycerol 3-phosphate (lysophosphatidic acid or LPA). Third, the enzyme 1-acyl-sn-glycerol-3-phosphate acyltransferase converts LPA into phosphatidic acid (PA or 1,2-diacyl-sn-glycerol 3-phosphate) by esterifying an acyl-group to the sn-2 position of the glycerol backbone. PA is then transferred to the inner mitochondrial membrane to continue cardiolipin synthesis. Fourth, magnesium-dependent phosphatidate cytidylyltransferase catalyzes the conversion of PA into CDP-diacylglycerol. Fifth, CDP-diacylglycerol--glycerol-3-phosphate 3-phosphatidyltransferase synthesizes phosphatidylglycerophosphate (PGP). Sixth, phosphatidylglycerophosphatase and protein-tyrosine phosphatase dephosphorylates PGP to form phosphatidylglycerol (PG). Last, cardiolipin synthase catalyzes the synthesis of cardiolipin by transferring a phosphatidyl group from a second CDP-diacylglycerol to PG. It requires a divalent metal cation cofactor.

References
PMID 16678169, PMID 21173190, PMID 22409430, PMID 18238778, PMID 24549054, PMID 7772607, PMID 14702039, PMID 17974005